allWorkspace (diCenzo-Lab/011_2023_Soybean_FBA): bja00680
Organism: an organism or community that the file does not name
5 reactions and 5 genes.
The model file names no subsystems; reactions are grouped by the subsystem or pathway that their identifiers have in BiGG, VMH, KEGG or MetaCyc, so a group may be only a fragment of its pathway.

1. Bacteroid_ACKr
   Bacteroid_ac + Bacteroid_atp -> Bacteroid_actp + Bacteroid_adp  (cytosol)
   Genes: Bacteroid_blr3458

2. Bacteroid_PTAr
   Bacteroid_accoa + Bacteroid_pi <-> Bacteroid_actp + Bacteroid_coa  (cytosol)
   Genes: Bacteroid_blr3457

3. Bacteroid_FDXNH
   2 Bacteroid_MNXM169 + 2 Bacteroid_MNXM1 -> 2 Bacteroid_MNXM178 + 2 Bacteroid_MNXM195  (extracellular space)
   Genes: Bacteroid_bll6944

4. Bacteroid_MTHFR3
   Bacteroid_5mthf + Bacteroid_nadp <-> 2 Bacteroid_h + Bacteroid_mlthf + Bacteroid_nadph  (cytosol)
   Genes: Bacteroid_bll1419

5. Bacteroid_SGLYAT
   Bacteroid_glx + Bacteroid ser L <-> Bacteroid_gly + Bacteroid_hpyr  (cytosol)
   Genes: Bacteroid_bll6037